Acetobacterium woodii DSM 1030 (klamt-lab/tkivui-metabolic-modeling): Exchange/demand reaction
Organism: Acetobacterium woodii DSM 1030
2 reactions.
The model file names no subsystems; reactions are grouped by the subsystem or pathway that their identifiers have in BiGG, VMH, KEGG or MetaCyc, so a group may be only a fragment of its pathway.

Boundary reactions, cytosol, leaves the system: 5'-deoxyribose; S-Adenosyl-4-methylthio-2-oxobutanoate.